Steroid biosynthesis in Komagataella pastoris
Subsystem of Pichia pastoris (Schwebus/DTU_Biobuilders_2021), a genome-scale metabolic model of Komagataella pastoris. It holds 32 reactions and 19 genes.

- 2 trans,trans-Farnesyl diphosphate_C15H28O7P2 => Diphosphate_P2H4O7 + Presqualene diphosphate_C30H52O7P2 in the cytosol. Farnesyl-diphosphate:farnesyl-diphosphate farnesyltransferase, encoded by PAS_chr3_0317.
- H+_H + NADPH_C21H30N7O17P3 + Presqualene diphosphate_C30H52O7P2 => Diphosphate_P2H4O7 + NADP+_C21H29N7O17P3 + Squalene_C30H50 in the cytosol. Presqualene diphosphate:farnesyl-diphosphate farnesyltransferase, encoded by PAS_chr3_0317.
- NADP+_C21H29N7O17P3 + 4alpha-Methylzymosterol-4-carboxylate_C29H46O3 => H+_H + CO2_CO2 + NADPH_C21H30N7O17P3 + 3-Keto-4-methylzymosterol_C28H44O in the cytosol. sterol-4alpha-carboxylate 3-dehydrogenase (decarboxylating), encoded by PAS_chr1-4_0604.
- H+_H + NADPH_C21H30N7O17P3 + 3-Keto-4-methylzymosterol_C28H44O => NADP+_C21H29N7O17P3 + 4alpha-Methylzymosterol_C28H46O in the cytosol. 4alpha-methylzymosterol:NADP+ 3-oxidoreductase, encoded by PAS_chr2-1_0628.
- 4alpha-Methylzymosterol_C28H46O <=> Zymosterol_C27H44O in the cytosol. Isomerases, no gene assigned.
- H+_H + NADPH_C21H30N7O17P3 + Zymosterol_C27H44O <=> NADP+_C21H29N7O17P3 + 5alpha-Cholest-8-en-3beta-ol_C27H46O in the cytosol. delta24-sterol reductase, no gene assigned.
- 5alpha-Cholest-8-en-3beta-ol_C27H46O => 5alpha-Cholest-7-en-3beta-ol_C27H46O in the cytosol. 5alpha-Cholest-7-en-3beta-ol delta7-delta8-isomerase, no gene assigned.
- NADH_C21H29N7O14P2 + H+_H + Oxygen_O2 + 5alpha-Cholest-7-en-3beta-ol_C27H46O => 2 H2O_H2O + NAD+_C21H28N7O14P2 + Cholesta-5,7-dien-3beta-ol_C27H44O in the cytosol. 5alpha-cholest-7-en-3beta-ol, NADH:oxygen 5-oxidoreductase, encoded by PAS_chr3_0507 or PAS_chr1-4_0367.
- NADH_C21H29N7O14P2 + H+_H + Cholesta-5,7-dien-3beta-ol_C27H44O => NAD+_C21H28N7O14P2 + Cholesterol_C27H46O in the cytosol. Cholesterol:NAD+ delta7-oxidoreductase, no gene assigned.
- Acyl-CoA_C22H35N7O17P3SR + Cholesterol_C27H46O <=> CoA_C21H36N7O16P3S + Cholesterol ester_C28H45O2R in the cytosol. Acyl-CoA:cholesterol O-acyltransferase, encoded by PAS_chr3_0467.
- H2O_H2O + Zymosterol ester => 0.1265 (9Z,12Z,15Z)-Octadecatrienoic acid_C18H30O2 + 0.167 Hexadecanoic acid_C16H32O2 + 0.0305 Octadecanoic acid_C18H36O2 + 0.3415 (9Z)-Octadecenoic acid_C18H34O2 + 0.293 (9Z,12Z)-Octadecadienoic acid_C18H32O2 + 1,2-Diacyl-sn-glycerol_C5H6O5R2 + 0.0415 (9Z)-hexadecenoic acid in the cytosol. Steryl ester hydrolase, encoded by PAS_chr2-1_0409.
- H2O_H2O + Ergosterol ester => 0.1265 (9Z,12Z,15Z)-Octadecatrienoic acid_C18H30O2 + 0.167 Hexadecanoic acid_C16H32O2 + 0.0305 Octadecanoic acid_C18H36O2 + 0.3415 (9Z)-Octadecenoic acid_C18H34O2 + 0.293 (9Z,12Z)-Octadecadienoic acid_C18H32O2 + 1,2-Diacyl-sn-glycerol_C5H6O5R2 + 0.0415 (9Z)-hexadecenoic acid in the cytosol. Steryl ester hydrolase, encoded by PAS_chr2-1_0409.
- H2O_H2O + Episterol ester => 0.1265 (9Z,12Z,15Z)-Octadecatrienoic acid_C18H30O2 + 0.167 Hexadecanoic acid_C16H32O2 + 0.0305 Octadecanoic acid_C18H36O2 + 0.3415 (9Z)-Octadecenoic acid_C18H34O2 + 0.293 (9Z,12Z)-Octadecadienoic acid_C18H32O2 + 1,2-Diacyl-sn-glycerol_C5H6O5R2 + 0.0415 (9Z)-hexadecenoic acid in the cytosol. Steryl ester hydrolase, encoded by PAS_chr2-1_0409.
- H2O_H2O + Fecosterol ester => 0.1265 (9Z,12Z,15Z)-Octadecatrienoic acid_C18H30O2 + 0.167 Hexadecanoic acid_C16H32O2 + 0.0305 Octadecanoic acid_C18H36O2 + 0.3415 (9Z)-Octadecenoic acid_C18H34O2 + 0.293 (9Z,12Z)-Octadecadienoic acid_C18H32O2 + 1,2-Diacyl-sn-glycerol_C5H6O5R2 + 0.0415 (9Z)-hexadecenoic acid in the cytosol. Steryl ester hydrolase, encoded by PAS_chr2-1_0409.
- H2O_H2O + Lanosterol ester => 0.1265 (9Z,12Z,15Z)-Octadecatrienoic acid_C18H30O2 + 0.167 Hexadecanoic acid_C16H32O2 + 0.0305 Octadecanoic acid_C18H36O2 + 0.3415 (9Z)-Octadecenoic acid_C18H34O2 + 0.293 (9Z,12Z)-Octadecadienoic acid_C18H32O2 + 1,2-Diacyl-sn-glycerol_C5H6O5R2 + 0.0415 (9Z)-hexadecenoic acid in the cytosol. Steryl ester hydrolase, encoded by PAS_chr2-1_0409.
- H+_H + NADPH_C21H30N7O17P3 + 5alpha-Cholest-7-en-3beta-ol_C27H46O <=> NADP+_C21H29N7O17P3 + 24,25-Dihydrolanosterol_C30H52O in the cytosol. lanosterol delta24-reductase, no gene assigned.
- NADP+_C21H29N7O17P3 + 5,7,24(28)-Ergostatrienol_C28H44O => H+_H + NADPH_C21H30N7O17P3 + Ergosta-5,7,22,24(28)-tetraen-3beta-ol_C28H42O in the cytosol. ERG5, encoded by PAS_chr3_0507.
- H+_H + NADPH_C21H30N7O17P3 + Ergosta-5,7,22,24(28)-tetraen-3beta-ol_C28H42O => NADP+_C21H29N7O17P3 + Ergosterol_C28H44O in the cytosol. ERG4, encoded by PAS_chr4_0063 or PAS_chr4_0737.
- 0.167 Palmitoyl-CoA_C37H66N7O17P3S + 0.3415 (9Z)-Octadecenoyl-CoA_C39H68N7O17P3S + 0.293 (9Z,12Z)-Octadecadienoyl-CoA_C39H66N7O17P3S + 0.1265 (9Z,12Z,15Z)-Octadecatrienoyl-CoA_C39H64N7O17P3S + 0.0305 Stearoyl-CoA_C39H70N7O17P3S + Ergosterol_C28H44O + 0.0415 (9Z)-hexadecenoyl-CoA => CoA_C21H36N7O16P3S + Ergosterol ester in the cytosol. Acyl-CoA:cholesterol O-acyltransferase, encoded by PAS_chr3_0467.
- NADP+_C21H29N7O17P3 + Episterol_C28H46O => H+_H + NADPH_C21H30N7O17P3 + 5,7,24(28)-Ergostatrienol_C28H44O in the cytosol. ERG3, encoded by PAS_chr1-4_0367.
- 3 H+_H + 3 NADPH_C21H30N7O17P3 + 3 Oxygen_O2 + Lanosterol_C30H50O => 4 H2O_H2O + 3 NADP+_C21H29N7O17P3 + Formate_CH2O2 + 4,4-Dimethyl-5alpha-cholesta-8,14,24-trien-3beta-ol_C29H46O in the cytosol. Lanosterol,NADPH:oxygen oxidoreductase (14-methyl cleaving), encoded by PAS_chr3_0957 or PAS_chr1-3_0212 or PAS_chr4_0806.
- H+_H + NADPH_C21H30N7O17P3 + 4,4-Dimethyl-5alpha-cholesta-8,14,24-trien-3beta-ol_C29H46O => NADP+_C21H29N7O17P3 + 14-Demethyllanosterol_C29H48O in the cytosol. 4,4-dimethyl-5a-cholesta-8,24-dien-3b-ol:NADP+ D14-oxidoreductase, encoded by PAS_chr1-1_0411 or PAS_chr4_0063.
- 3 H+_H + 3 NADPH_C21H30N7O17P3 + 3 Oxygen_O2 + 14-Demethyllanosterol_C29H48O => 4 H2O_H2O + 3 NADP+_C21H29N7O17P3 + 4alpha-Methylzymosterol-4-carboxylate_C29H46O3 in the cytosol. methylsterol monooxygenase, encoded by PAS_chr3_0053.
- H+_H + NADPH_C21H30N7O17P3 + Oxygen_O2 + Squalene_C30H50 => H2O_H2O + NADP+_C21H29N7O17P3 + (S)-2,3-Epoxysqualene_C30H50O in the cytosol. Squalene,hydrogen-donor:oxygen oxidoreductase (2,3-epoxidizing), encoded by PAS_chr3_0124 or PAS_chr4_0953.
- (S)-2,3-Epoxysqualene_C30H50O => Lanosterol_C30H50O in the cytosol. (S)-2,3-Epoxysqualene mutase (cyclizing, lanosterol-forming), encoded by PAS_chr2-1_0391.
- 0.167 Palmitoyl-CoA_C37H66N7O17P3S + 0.3415 (9Z)-Octadecenoyl-CoA_C39H68N7O17P3S + 0.293 (9Z,12Z)-Octadecadienoyl-CoA_C39H66N7O17P3S + 0.1265 (9Z,12Z,15Z)-Octadecatrienoyl-CoA_C39H64N7O17P3S + 0.0305 Stearoyl-CoA_C39H70N7O17P3S + Lanosterol_C30H50O + 0.0415 (9Z)-hexadecenoyl-CoA => CoA_C21H36N7O16P3S + Lanosterol ester in the cytosol. Acyl-CoA:cholesterol O-acyltransferase, encoded by PAS_chr3_0467.
- S-Adenosyl-L-methionine_C15H22N6O5S + Zymosterol_C27H44O => S-Adenosyl-L-homocysteine_C14H20N6O5S + Fecosterol_C28H46O in the cytosol. S-Adenosyl-L-methionine:zymosterol C-methyltransferase, encoded by PAS_chr3_0371.
- 0.167 Palmitoyl-CoA_C37H66N7O17P3S + 0.3415 (9Z)-Octadecenoyl-CoA_C39H68N7O17P3S + 0.293 (9Z,12Z)-Octadecadienoyl-CoA_C39H66N7O17P3S + 0.1265 (9Z,12Z,15Z)-Octadecatrienoyl-CoA_C39H64N7O17P3S + 0.0305 Stearoyl-CoA_C39H70N7O17P3S + Fecosterol_C28H46O + 0.0415 (9Z)-hexadecenoyl-CoA => CoA_C21H36N7O16P3S + Fecosterol ester in the cytosol. Acyl-CoA:cholesterol O-acyltransferase, encoded by PAS_chr3_0467.
- Fecosterol_C28H46O => Episterol_C28H46O in the cytosol. Isomerases, encoded by PAS_chr4_0198.
- 0.167 Palmitoyl-CoA_C37H66N7O17P3S + 0.3415 (9Z)-Octadecenoyl-CoA_C39H68N7O17P3S + 0.293 (9Z,12Z)-Octadecadienoyl-CoA_C39H66N7O17P3S + 0.1265 (9Z,12Z,15Z)-Octadecatrienoyl-CoA_C39H64N7O17P3S + 0.0305 Stearoyl-CoA_C39H70N7O17P3S + Episterol_C28H46O + 0.0415 (9Z)-hexadecenoyl-CoA => CoA_C21H36N7O16P3S + Episterol ester in the cytosol. Acyl-CoA:cholesterol O-acyltransferase, encoded by PAS_chr3_0467.
- 0.167 Palmitoyl-CoA_C37H66N7O17P3S + 0.3415 (9Z)-Octadecenoyl-CoA_C39H68N7O17P3S + 0.293 (9Z,12Z)-Octadecadienoyl-CoA_C39H66N7O17P3S + 0.1265 (9Z,12Z,15Z)-Octadecatrienoyl-CoA_C39H64N7O17P3S + 0.0305 Stearoyl-CoA_C39H70N7O17P3S + Zymosterol_C27H44O + 0.0415 (9Z)-hexadecenoyl-CoA => CoA_C21H36N7O16P3S + Zymosterol ester in the cytosol. Acyl-CoA:cholesterol O-acyltransferase, encoded by PAS_chr3_0467.
- Zymosterol_C27H44O => 5alpha-Cholesta-7,24-dien-3beta-ol_C27H44O in the cytosol. delta8,24-Cholestadien-3beta-ol delta7-delta8-isomerase, no gene assigned.

Genes: PAS_chr1-4_0604, PAS_chr2-1_0628, PAS_chr3_0957, PAS_chr1-3_0212, PAS_chr4_0806, PAS_chr3_0053, PAS_chr3_0507, PAS_chr1-4_0367, PAS_chr3_0124, PAS_chr4_0953, PAS_chr1-1_0411, PAS_chr4_0063, PAS_chr4_0737, PAS_chr3_0371, PAS_chr3_0467, PAS_chr3_0317, PAS_chr2-1_0409, PAS_chr2-1_0391, PAS_chr4_0198